Purine metabolism in an organism or community that the file does not name
Subsystem of P1_F12 (Mvgnu/glyclact), a genome-scale metabolic model of an organism or community that the file does not name. It holds 6 reactions and 5 genes.
The model file names no subsystems; reactions are grouped by the subsystem or pathway that their identifiers have in BiGG, VMH, KEGG or MetaCyc, so a group may be only a fragment of its pathway.

reaction | equation | compartment | EC | gene rule | PMID
Deoxyadenosine kinase | ATP + Deoxyadenosine -> ADP + DAMP + H+ | cytosol | 2.7.1.145, 2.7.1.74, 2.7.1.76 | BPNFEDHH_00214 or BPNFEDHH_01467 | -
Deoxyguanosine kinase | ATP + Deoxyguanosine -> ADP + DGMP + H+ | cytosol | 2.7.1.113, 2.7.1.145, 2.7.1.74 | BPNFEDHH_00214 or BPNFEDHH_01467 | -
GDPDPKE | ATP + GTP + 6 H+ -> AMP + PppGpp | cytosol | - | - | -
GDTPR | H2O + PppGpp -> 8 H+ + Phosphate + Guanosine 3',5'-bis(diphosphate) | cytosol | - | BPNFEDHH_01508 | -
Ribosylpyrimidine nucleosidase | Guanosine + H2O -> Guanine + D-Ribose | cytosol | 3.2.2.1, 3.2.2.8 | BPNFEDHH_00359 | -
Nucleoside diphosphate kinase  ATPIDP | ATP + IDP <-> ADP + ITP | cytosol | 2.7.4.6 | BPNFEDHH_01716 | -

Genes: BPNFEDHH_00214, BPNFEDHH_01467, BPNFEDHH_01508, BPNFEDHH_00359, BPNFEDHH_01716